Cardiolipin Biosynthesis CL(15:0/i-16:0/18:2(9Z,11Z)/20:0) (SMP0279543)

Organism: Mus musculus
Category: Metabolite Pathway / Metabolic

Summary
Cardiolipin (CL) is an important component of the inner mitochondrial membrane where it constitutes about 20% of the total lipid composition. It is essential for the optimal function of numerous enzymes that are involved in mitochondrial energy metabolism (Wikipedia). Cardiolipin biosynthesis occurs mainly in the mitochondria, but there also exists an alternative synthesis route for CDP-diacylglycerol that takes place in the endoplasmic reticulum. This second route may supplement this pathway. All membrane-localized enzymes are coloured dark green in the image. First, dihydroxyacetone phosphate (or glycerone phosphate) from glycolysis is used by the cytosolic enzyme glycerol-3-phosphate dehydrogenase [NAD(+)] to synthesize sn-glycerol 3-phosphate. Second, the mitochondrial outer membrane enzyme glycerol-3-phosphate acyltransferase esterifies an acyl-group to the sn-1 position of sn-glycerol 3-phosphate to form 1-acyl-sn-glycerol 3-phosphate (lysophosphatidic acid or LPA). Third, the enzyme 1-acyl-sn-glycerol-3-phosphate acyltransferase converts LPA into phosphatidic acid (PA or 1,2-diacyl-sn-glycerol 3-phosphate) by esterifying an acyl-group to the sn-2 position of the glycerol backbone. PA is then transferred to the inner mitochondrial membrane to continue cardiolipin synthesis. Fourth, magnesium-dependent phosphatidate cytidylyltransferase catalyzes the conversion of PA into CDP-diacylglycerol. Fifth, CDP-diacylglycerol--glycerol-3-phosphate 3-phosphatidyltransferase synthesizes phosphatidylglycerophosphate (PGP). Sixth, phosphatidylglycerophosphatase and protein-tyrosine phosphatase dephosphorylates PGP to form phosphatidylglycerol (PG). Last, cardiolipin synthase catalyzes the synthesis of cardiolipin by transferring a phosphatidyl group from a second CDP-diacylglycerol to PG. It requires a divalent metal cation cofactor.

References
PMID 3027100, PMID 3755721, PMID 3015943, PMID 1721057, PMID 16682971, PMID 16141072